Benzoate degradation - Brucella ceti TE10759-12
KEGG pathway bcet00362
Organism: Brucella ceti TE10759-12 (Prokaryotes > Bacteria > Alphaproteobacteria > Brucella)
Derived from the reference map by orthology, which does not show that the pathway is active here.
Only part of this genome's gene assignments is listed here.
Class: Metabolism > Xenobiotics biodegradation and metabolism

[Reactions]
* 2-Oxo-2,3-dihydrofuran-5-acetate => 3-Oxoadipate. 2-Oxo-2,3-dihydrofuran-5-acetate + H2O <=> 3-Oxoadipate (R02991, EC 3.1.1.24). Catalysed by 3-oxoadipate enol-lactonase: V910_200620.
* Cyclohexane-1-carboxylate => trans-4-Hydroxycyclohexanecarboxylate. Cyclohexane-1-carboxylate + 2 Reduced ferredoxin + Oxygen + 2 H+ <=> trans-4-Hydroxycyclohexanecarboxylate + 2 Oxidized ferredoxin + H2O (R13327, EC 1.14.15.40). Catalysed by 3-phenylpropionate/trans-cinnamate dioxygenase ferredoxin reductase component: V910_200540.
* Catechol => 2-Hydroxymuconate semialdehyde. Catechol + Oxygen <=> 2-Hydroxymuconate semialdehyde (R00816, EC 1.13.11.2). Catalysed by catechol 2,3-dioxygenase: V910_101131.
* 3-Oxoadipate => 3-Oxoadipyl-CoA. Succinyl-CoA + 3-Oxoadipate <=> Succinate + 3-Oxoadipyl-CoA (R02990, EC 2.8.3.6). Catalysed by 3-oxoadipate CoA-transferase, alpha subunit: V910_200625; 3-oxoadipate CoA-transferase, beta subunit: V910_200626.
* 3,4-Dihydroxybenzoate => 3-Carboxy-cis,cis-muconate. 3,4-Dihydroxybenzoate + Oxygen <=> 3-Carboxy-cis,cis-muconate (R01631, EC 1.13.11.3). Catalysed by protocatechuate 3,4-dioxygenase, alpha subunit: V910_200617; protocatechuate 3,4-dioxygenase, beta subunit: V910_200618.
* 2-Carboxy-2,5-dihydro-5-oxofuran-2-acetate <=> 2-Oxo-2,3-dihydrofuran-5-acetate. 2-Carboxy-2,5-dihydro-5-oxofuran-2-acetate <=> 2-Oxo-2,3-dihydrofuran-5-acetate + CO2 (R03470, EC 4.1.1.44). Catalysed by 4-carboxymuconolactone decarboxylase: V910_200619.
* 4-Hydroxybenzoate <=> 3,4-Dihydroxybenzoate. 4-Hydroxybenzoate + Oxygen + NADPH + H+ <=> 3,4-Dihydroxybenzoate + NADP+ + H2O (R01298, EC 1.14.13.2). Catalysed by p-hydroxybenzoate 3-monooxygenase: pobA (V910_200622).
* 3-Hydroxypimeloyl-CoA => 3-Oxopimeloyl-CoA. 3-Hydroxypimeloyl-CoA + NAD+ <=> 3-Oxopimeloyl-CoA + NADH + H+ (R05305, EC 1.1.1.35). Catalysed by 3-hydroxyacyl-CoA dehydrogenase / enoyl-CoA hydratase / 3-hydroxybutyryl-CoA epimerase: V910_200491.
* Glutaryl-CoA => Crotonoyl-CoA. Glutaryl-CoA + Electron-transferring flavoprotein <=> Crotonoyl-CoA + Reduced electron-transferring flavoprotein + CO2 (R02488, EC 1.3.8.6). Catalysed by glutaryl-CoA dehydrogenase: V910_100903.
* Crotonoyl-CoA => (S)-3-Hydroxybutanoyl-CoA. (S)-3-Hydroxybutanoyl-CoA <=> Crotonoyl-CoA + H2O (R03026, EC 4.2.1.17). Catalysed by enoyl-CoA hydratase: V910_101964, V910_200208, V910_200986; 3-hydroxyacyl-CoA dehydrogenase / enoyl-CoA hydratase / 3-hydroxybutyryl-CoA epimerase: V910_200491.
* (S)-3-Hydroxybutanoyl-CoA => Acetoacetyl-CoA. (S)-3-Hydroxybutanoyl-CoA + NADP+ <=> Acetoacetyl-CoA + NADPH + H+ (R01976, EC 1.1.1.157). Catalysed by 3-hydroxybutyryl-CoA dehydrogenase: V910_100094, V910_200209, V910_200985.
* Acetoacetyl-CoA => Acetyl-CoA. 2 Acetyl-CoA <=> CoA + Acetoacetyl-CoA (R00238, EC 2.3.1.9). Catalysed by acetyl-CoA C-acetyltransferase: V910_100263, V910_200490, V910_200791.
* 3-Sulfocatechol => 2-Hydroxymuconate. 3-Sulfocatechol + Oxygen + H2O <=> 2-Hydroxymuconate + Sulfite (R07795, EC 1.13.11.2). Catalysed by catechol 2,3-dioxygenase: V910_101131.
